Biosynthesis of siderophore group nonribosomal peptides in Corynebacterium diphtheriae (strain HC01)
Subsystem of Path2Models BMID000000141628, a genome-scale metabolic model of Corynebacterium diphtheriae (strain HC01). It holds 1 reaction and 2 genes.
The model assigns no subsystems; reactions are grouped by the KEGG pathway of their KEGG reaction, so a group may be only a fragment of its pathway. Arrows are two-way because the pipeline did not curate directions.

1. chorismate hydroxymutase, EC 5.4.4.2, 5.4.99.6
   chorismate(2-) <-> isochorismate(2-)  (intracellular)
   Genes: CDHC01_1023 or MetaCyc_GHQ6_1048_MONOMER

Genes: CDHC01_1023, MetaCyc_GHQ6_1048_MONOMER